1170318.3 (emmamglass/ProbioticsAndWomensHealth): Peptidoglycan biosynthesis
Organism: Cutibacterium avidum 44067
6 reactions and 7 genes.
The model file names no subsystems; reactions are grouped by the subsystem or pathway that their identifiers have in BiGG, VMH, KEGG or MetaCyc, so a group may be only a fragment of its pathway.
Gene identifiers with a prefix, such as pra:PALO_11210, appear to be sequence matches in KEGG and can belong to other species.

- Bactoprenyl diphosphate + H2O → Undecaprenylphosphate + Phosphate + 2 H+ in the cytosol. Undecaprenyl-diphosphate phosphohydrolase (EC 3.6.1.27), encoded by pra:PALO_11210.
- UDPMurAc(oyl-L-Ala-D-gamma-Glu-L-Lys-D-Ala-D-Ala) + Undecaprenylphosphate ⇌ MurAc(oyl-L-Ala-D-gamma-Glu-L-Lys-D-Ala-D-Ala)-diphospho- undecaprenol + UMP in the cytosol. Udpmurac(Oyl-L-Ala-D-Gamma-Glu-L-Lys-D-Ala-D-Ala):Undecaprenyl-Phosphate Phospho-N-Acetylmuramoyl-Pentapeptide-Transferase (EC 2.7.8.13), encoded by pra:PALO_07045.
- Undecaprenylphosphate + UDP-N-acetylmuramoyl-L-alanyl-D-glutamyl-6-carboxy-L-lysyl-D-alanyl- D-alanine ⇌ UMP + Undecaprenyl-diphospho-N-acetylmuramoyl-L-alanyl-D-glutamyl-meso-2-6-diaminopimeloyl-D-alanyl-D-alanine in the cytosol. Udp-N-Acetylmuramoyl-L-Alanyl-Gamma-D-Glutamyl-Meso-2,6-Diaminopimeloyl-D-Alanyl-D-Alanine:Undecaprenyl-Phosphate Phospho-N-Acetylmuramoyl-Pentapeptide-Transferase (EC 2.7.8.13), encoded by pra:PALO_07045.
- Undecaprenyl-diphospho-N-acetylmuramoyl-L-alanyl-D-glutamyl-meso-2-6-diaminopimeloyl-D-alanyl-D-alanine + UDP-N-acetylglucosamine ⇌ Undecaprenyl-diphospho-N-acetylmuramoyl--N-acetylglucosamine-L-ala-D-glu-meso-2-6-diaminopimeloyl-D-ala-D-ala + UDP in the cytosol. Udp-N-Acetyl-D-Glucosamine:Undecaprenyl-Diphospho-N-Acetylmuramoyl-L-Alanyl-Gamma-D-Glutamyl-Meso-2,6-Diaminopimeloyl-D-Alanyl-D-Alanine 4-Beta-N-Acetylglucosaminlytransferase (EC 2.4.1.227), encoded by pra:PALO_07030 or lxy:O159_16300.
- MurAc(oyl-L-Ala-D-gamma-Glu-L-Lys-D-Ala-D-Ala)-diphospho- undecaprenol + UDP-N-acetylglucosamine ⇌ Undecaprenyl-diphospho-N-acetylmuramoyl-(N-acetylglucosamine)-L-alanyl-gamma-D-glutamyl-L-lysyl-D-alanyl-D-alanine + UDP in the cytosol. Udp-N-Acetyl-D-Glucosamine:N-Acetyl-Alpha-D-Muramyl(Oyl-L-Ala-Gamma-D-Glu-L-Lys-D-Ala-D-Ala)-Diphosphoundecaprenol 4-Beta-N-Acetylglucosaminlytransferase (EC 2.4.1.227), encoded by pra:PALO_07030 or lxy:O159_16300.
- UDP-N-acetylmuramoyl-L-alanyl-D-glutamyl-L-lysine + ATP + Ala-Ala ⇌ UDP-N-acetylmuramoyl-L-alanyl-D-glutamyl-L-lysyl-D-alanyl-D-alanine + ADP + Phosphate + H+ in the cytosol. Udp-N-Acetylmuramoyl-L-Alanyl-D-Glutamyl-L-Lysine:Alanyl-D-Alanine Ligase (Adp-Forming) (EC 6.3.2.10), encoded by slac:SKTS_14590 or pra:PALO_07050 or hmo:HM1_1592.

Genes: pra:PALO_07030, lxy:O159_16300, pra:PALO_11210, slac:SKTS_14590, pra:PALO_07050, hmo:HM1_1592, pra:PALO_07045